VcorneaeATCC50505 (maureencarey/paradigm): Reactions with no subsystem
Organism: an organism or community that the file does not name
13 reactions and 1 gene.

1. 4-Methyl-2-oxopentanoate:lipoamide oxidoreductase(decarboxylating and acceptor-2-methylpropanoylating) (4M2OPLOXRD), EC 1.2.4.4
   4-Methyl-2-oxopentanoate + H+ + Lipoamide -> S-(3-Methylbutanoyl)-dihydrolipoamide + CO2  (cytoplasm)
   Genes: VICG_00791-t26_1-p1
   MetaNetX MNXR95029

2. protein aggregate reaction for biomass (protein_bm)
   0.1364 L-Alanyl-tRNA(Ala) [cytoplasm] + 0.1349 L-Arginyl-tRNA(Arg) [cytoplasm] + 0.6245 L-Asparaginyl-tRNA(Asn) [cytoplasm] + 0.2994 L-Aspartyl-tRNA(Asp) [cytoplasm] + 0.0674 L-Cysteinyl-tRNA(Cys) [cytoplasm] + 0.1 N Formylmethionyl tRNA [cytosol] + 0.1353 L-Glutaminyl-tRNA(Gln) [cytoplasm] + 0.3505 L-Glutamyl-tRNA(Glu) [cytoplasm] + 0.1827 Glycyl-tRNA(Gly) [cytoplasm] + 0.1063 L-Histidyl-tRNA(His) [cytoplasm] + 0.3566 L-Isoleucyl-tRNA(Ile) [cytoplasm] + 0.3405 L-Leucyl-tRNA(Leu) [cytoplasm] + 0.5124 L-Lysine-tRNA (Lys) [cytoplasm] + 0.1019 L-Methionyl-tRNA (Met) [cytoplasm] + 0.1823 L-Phenylalanyl-tRNA(Phe) [cytoplasm] + 0.1085 L-Prolyl-tRNA(Pro) [cytoplasm] + 0.3055 L-Seryl-tRNA(Ser) [cytoplasm] + 0.2045 L-Threonyl-tRNA(Thr) [cytoplasm] + 0.02095 L-Tryptophanyl-tRNA(Trp) [cytoplasm] + 0.1379 L-Tyrosyl-tRNA(Tyr) [cytoplasm] + 0.203 L-Valyl-tRNA(Val) [cytoplasm] -> protein [cytosol]

3. dgl_prod7
   1 2 Diacyl sn glycerol dioctadecanoyl n C180 -> diacyl - phosphatidylglycerol (total)  (cytosol)

4. lipid aggregate reaction for biomass (lipid_bm)
   diacyl - phosphatidylglycerol (total) -> lipid  (cytosol)

5. dgl_prod1
   diacylglycerols (total) -> diacyl - phosphatidylglycerol (total)  (cytosol)

6. dgl_prod4
   1 2 Diacyl sn glycerol ditetradec 7 enoyl n C141 -> diacyl - phosphatidylglycerol (total)  (cytosol)

7. dgl_prod5
   1 2 Diacyl sn glycerol dihexadecanoyl n C160 -> diacyl - phosphatidylglycerol (total)  (cytosol)

8. dgl_prod2
   1 2 Diacyl sn glycerol didodecanoyl n C120 -> diacyl - phosphatidylglycerol (total)  (cytosol)

9. dgl_prod8
   1 2 Diacyl sn glycerol dioctadec 11 enoyl n C181 -> diacyl - phosphatidylglycerol (total)  (cytosol)

10. dgl_prod3
   1 2 Diacyl sn glycerol ditetradecanoyl n C140 -> diacyl - phosphatidylglycerol (total)  (cytosol)

11. dgl_prod6
   1 2 Diacyl sn glycerol dihexadec 9 enoyl n C161 -> diacyl - phosphatidylglycerol (total)  (cytosol)

12. Cysteine lyase (nadph) (CYSLY3)
   L-Cysteine + H+ + NADPH -> L-Alanine + Hydrogen sulfide + NADP+  (cytoplasm)
   MetaNetX MNXR97005

13. generic_biomass
   0.1364 L-Alanine [cytoplasm] + 0.1349 L-Arginine [cytoplasm] + 0.6245 L-Asparagine [cytoplasm] + 0.2994 L-Aspartate [cytoplasm] + 60.01 ATP [cytoplasm] + 0.0674 L-Cysteine [cytoplasm] + 0.1353 L-Glutamine [cytoplasm] + 0.3505 L-Glutamate [cytoplasm] + 0.1827 Glycine [cytoplasm] + 0.1063 L-Histidine [cytoplasm] + 0.3566 L-Isoleucine [cytoplasm] + 0.3405 L-Leucine [cytoplasm] + 0.5124 L-Lysine [cytoplasm] + 0.1019 L-Methionine [cytoplasm] + 0.1823 L-Phenylalanine [cytoplasm] + 0.1085 L-Proline [cytoplasm] + 0.3055 L-Serine [cytoplasm] + 0.2045 L-Threonine [cytoplasm] + 0.02095 L-Tryptophan [cytoplasm] + 0.1379 L-Tyrosine [cytoplasm] + 0.203 L-Valine [cytoplasm] -> 59.81 ADP [cytoplasm] + biomass [cytosol] + 59.81 H+ [cytoplasm] + 59.806 Phosphate [cytoplasm]